# Biofilm formation - Pseudomonas aeruginosa - Pseudomonas aeruginosa PA38182
KEGG pathway paeu02025
Organism: Pseudomonas aeruginosa PA38182 (Prokaryotes > Bacteria > other Gammaproteobacteria > Pseudomonas)
Projected from a reference pathway through KEGG orthologs, so not all of it need apply to this organism.
Only part of this genome's gene assignments is listed here.
Class: Cellular Processes > Cellular community - prokaryotes

Interactions and regulation (reference wiring, genes placed by orthology)
The complex of chpC + pilI + pilJ + chpA_1 activates pilH and pilG by phosphorylation.
pilG activates cyaB.
cyaB is linked to vfr/BN889_07200 [crp] via 3',5'-Cyclic AMP.
vfr/BN889_07200 [crp] induces expression of exsA and lasR.
vfr/BN889_07200 [crp] represses expression of fleQ.
pilH inhibits cyaB.
ladS_2 activates gacS.
gacS activates gacA by phosphorylation.
flgM inhibits fliA.
rsmA represses expression of stp1 group (stp1, impM, icmF1, icmF3, tssK, impJ3, impJ, fha1_1, impA, impB3, impB, impC2, impC3, hcpC_2, hcpC_3, tssG, impH3, impH, BN889_00120 [stp1], BN889_01788 [impL], BN889_00124 [impJ], BN889_00129 [impA], BN889_00130 [impB], BN889_02590 [impC], BN889_00132 [hcp], BN889_02591 [hcp], BN889_00137 [vasG], BN889_01780 [vasG], BN889_02596 [vasG]) and pslB group (pslB, algA, wbpW, pslC, pslD, pslE, pslG, pslH, pslJ, pslK, pslL_1).
rsmA indirectly inhibits BN889_04820 [sadC], rhlR and lasR.
rhlR induces expression of rhlA, rhlB_2, rhlC and lecA.
The complex of wspA + wspD + wspE activates wspR and BN889_04095 [wspF] by phosphorylation.
BN889_04095 [wspF] inhibits wspA.
BN889_05406 [retS] inhibits gacS.
3',5'-Cyclic diGMP activates pelD, alg44_1 and fimX_2.
3',5'-Cyclic diGMP inhibits fleQ.
fleQ represses expression of pslB group, pelA_2, pelB_1, pelC, pelD, pelE, pelF and pelG.

Genes
trpE_2 (BN889_00710): anthranilate synthase component I [K01657; EC 4.1.3.27]
phnA (BN889_01053): anthranilate synthase component I [K01657; EC 4.1.3.27]
trpG (BN889_00736): anthranilate synthase component II [K01658; EC 4.1.3.27]
phnB (BN889_01054): anthranilate synthase component II [K01658; EC 4.1.3.27]
cyaB (BN889_03568): protein CyaB [K01768; EC 4.6.1.1]
flgM (BN889_03721): protein FlgM [K02398]
fliA (BN889_01543): flagellar biosynthesis sigma factor [K02405]
pilG (BN889_00476): twitching motility protein PilG [K02657]
pilH (BN889_00477): twitching motility protein PilH [K02658]
pilI (BN889_00478): twitching motility protein PilI [K02659]
pilJ (BN889_00479): twitching motility protein PilJ [K02660]
rsmA (BN889_00946): carbon storage regulator [K03563]
BN889_05513: putative phosphohydrolases [K03651; EC 3.1.4.53]
chpA_1 (BN889_00481): chemosensory pili system protein ChpA (sensor histidine kinase/response regulator) [K06596]
chpC (BN889_00484): chemosensory pili system protein ChpC [K06598]
gacS (BN889_00974): sensor/response regulator hybrid [K07678; EC 2.7.13.3]
gacA (BN889_02850): two-component system, NarL family, invasion response regulator UvrY [K07689]
vfr (BN889_00739): cAMP-regulatory protein [K10914]
BN889_07200: Crp family transcriptional regulator [K10914]
fleQ (BN889_01166): transcriptional regulator FleQ [K10941]
wspR (BN889_04094): putative two-component response regulator [K11444; EC 2.7.7.65]
impM (BN889_00121): protein ImpM [K11890]
icmF1 (BN889_00122): IcmF1 [K11891]
BN889_01788: ImcF domain-containing protein [K11891]
icmF3 (BN889_02585): protein IcmF3 [K11891]
BN889_00124: type VI secretion protein [K11893]
tssK (BN889_00125): type VI secretion protein TssK [K11893]
impJ3 (BN889_01786): protein ImpJ [K11893]
impJ (BN889_02587): protein ImpJ [K11893]
tssG (BN889_00136): type VI secretion protein TssG [K11895]
impH3 (BN889_01779): protein ImpH [K11895]
impH (BN889_02594): protein ImpH [K11895]
impC2 (BN889_00131): protein ImpC [K11900]
impC3 (BN889_01774): protein ImpC [K11900]
BN889_02590: uricase [K11900]
BN889_00130: type VI secretion protein [K11901]
impB3 (BN889_01773): protein ImpB [K11901]
impB (BN889_02589): protein ImpB [K11901]
BN889_00129: ImpA domain-containing protein [K11902]
impA (BN889_02584): protein ImpA [K11902]
BN889_00132: type VI secretion system effector [K11903]
BN889_02591: hemolysin co-regulated type VI secretion system effector [K11903]
hcpC_2 (BN889_06900): secreted protein Hcp [K11903]
hcpC_3 (BN889_06961): secreted protein Hcp [K11903]
BN889_00137: putative ClpA/B-type chaperone [K11907]
BN889_01780: putative ClpA/B-type protease [K11907]
BN889_02596: putative ClpA/B-type protease [K11907]
fha1_1 (BN889_00127): Fha1 [K11913]
BN889_00120: putative phosphoprotein phosphatase [K11915; EC 3.1.3.16]
stp1 (BN889_01789): serine/threonine phosphoprotein phosphatase Stp1 [K11915; EC 3.1.3.16]
rhlC (BN889_01205): rhamnosyltransferase [K12990; EC 2.4.1.-]
lasI (BN889_01520): autoinducer synthesis protein LasI [K13060; EC 2.3.1.184]
rhlL (BN889_03861): autoinducer synthesis protein RhlI [K13061; EC 2.3.1.184]
wspA (BN889_04100): methyl-accepting chemotaxis protein WspA [K13487]
wspD (BN889_04097): chemotaxis-related protein WspD [K13489]
wspE (BN889_04096): two-component system, chemotaxis family, sensor histidine kinase and response regulator WspE [K13490]
BN889_04095: chemotaxis-specific methylesterase [K13491; EC 3.1.1.61]
pslB (BN889_02434): putative phosphomannose isomerase/GDP-mannose pyrophosphorylase [K16011; EC 2.7.7.13, 5.3.1.8]
algA (BN889_03922): phosphomannose isomerase / guanosine 5'-diphospho-D-mannose pyrophosphorylase [K16011; EC 2.7.7.13, 5.3.1.8]
wbpW (BN889_06059): phosphomannose isomerase/GDP-mannose WbpW [K16011; EC 2.7.7.13, 5.3.1.8]
pqsH (BN889_02851): putative FAD-dependent monooxygenase [K17940; EC 1.14.13.182]
pqsA (BN889_01048): putative coenzyme A ligase [K18000; EC 6.2.1.32]
pqsB (BN889_01049): hypothetical protein [K18001; EC 2.3.1.230]
pqsC (BN889_01050): hypothetical protein [K18002; EC 2.3.1.230]
pqsD (BN889_01051): 3-oxoacyl-ACP synthase [K18003; EC 2.3.1.262]
rhlR (BN889_03862): LuxR family transcriptional regulator, quorum-sensing system regulator RhlR [K18099]
rhlA (BN889_03865): rhamnosyltransferase subunit A [K18100; EC 2.4.1.-]
rhlB_2 (BN889_03864): rhamnosyltransferase subunit B [K18101; EC 2.4.1.-]
lasR (BN889_01518): transcriptional regulator LasR [K18304]
alg44_1 (BN889_03912): alginate biosynthesis protein Alg44 [K19291; EC 2.4.1.33]
mvfR (BN889_01055): LysR family transcriptional regulator, quorum-sensing system regulator MvfR [K19735]
pqsE (BN889_01052): Quinolone signal response protein [K20257; EC 3.1.2.32]
lecA (BN889_02808): PA-I galactophilic lectin [K20258]
exsA (BN889_01835): AraC family transcriptional regulator, exoenzyme S synthesis regulatory protein ExsA [K20968]
ladS_2 (BN889_04420): two-component system, sensor histidine kinase LadS [K20971]
BN889_05406: sensor/response regulator hybrid [K20972]
BN889_03151: putative sensor/response regulator hybrid [K20973; EC 2.7.13.3]
BN889_01725: putative sensor/response regulator hybrid [K20974; EC 2.7.13.3]
BN889_02147: putative two-component sensor [K20975; EC 2.7.13.3]
pslD (BN889_02436): polysaccharide biosynthesis/export protein PslD [K20987]
pslE (BN889_02437): polysaccharide biosynthesis protein PslE [K20998]
pslG (BN889_02439): polysaccharide biosynthesis protein PslG [K21000]
pslH (BN889_02440): polysaccharide biosynthesis protein PslH [K21001]
pslJ (BN889_02442): polysaccharide biosynthesis protein PslJ [K21003]
pslK (BN889_02443): polysaccharide biosynthesis protein PslK [K21004]
pslL_1 (BN889_02444): polysaccharide biosynthesis protein PslL [K21005]
pelA_2 (BN889_03421): polysaccharide biosynthesis protein PelA [K21006]
pelB_1 (BN889_03418): polysaccharide biosynthesis protein PelB [K21007]
pelC (BN889_03417): polysaccharide biosynthesis protein PelC [K21008]
pelD (BN889_03416): polysaccharide biosynthesis protein PelD [K21009]
pelE (BN889_03415): polysaccharide biosynthesis protein PelE [K21010]
pelF (BN889_03414): polysaccharide biosynthesis protein PelF [K21011]
pelG (BN889_03413): polysaccharide biosynthesis protein PelG [K21012]
BN889_04820: diguanylate cyclase [K21019; EC 2.7.7.65]
BN889_00221: putative GGDEF domain protein [K21020; EC 2.7.7.65]
tpbB (BN889_01195): diguanylate cyclase [K21021; EC 2.7.7.65]
BN889_01178: sensory box/GGDEF family protein [K21022; EC 2.7.7.65]
BN889_01849: putative integral membrane sensor domain protein [K21023; EC 2.7.7.65]
BN889_04858: putative GGDEF domain/EAL domain-containing protein [K21024; EC 3.1.4.52]
fimX_2 (BN889_05501): multidomain signaling protein FimX [K21025]
pslC (BN889_02435): polysaccharide biosynthesis protein PslC [K25205]
